FUCDEGRA-NP in an organism or community that the file does not name
Subsystem of filtered-Reactions.tbl (DriesClose/Validation-PaRMMoSaHN), a genome-scale metabolic model of an organism or community that the file does not name. It holds 4 reactions and 1 gene.

1. 1,2-Ethanediol:NAD+ oxidoreductase, EC 1.1.1.77
   NAD + 1,2-Ethanediol ⇌ H+ + NADH + Glycolaldehyde  (cytosol)
   Genes: MAHDIM_12250

2. Propane-1,2-diol:NAD+ oxidoreductase, EC 1.1.1.77
   NAD + 1,2-Propanediol ⇌ H+ + NADH + L-Lactaldehyde  (cytosol)
   Genes: MAHDIM_12250

3. (S)-Propane-1,2-diol:NAD+ oxidoreductase, EC 1.1.1.77
   NAD + (2S)-propane-1,2-diol ⇌ H+ + NADH + L-Lactaldehyde  (cytosol)
   Genes: MAHDIM_12250

4. (R)-Propane-1,2-diol:NAD+ oxidoreductase, EC 1.1.1.77
   NAD + (R)-1,2-Propanediol ⇌ H+ + NADH + D-Lactaldehyde  (cytosol)
   Genes: MAHDIM_12250